AGORA2 Salmonella enterica subsp enterica serovar Typhimurium str UK 1: Phenylpropanoid biosynthesis
Organism: Salmonella enterica subsp enterica serovar Typhimurium str UK 1
4 reactions and 2 genes.

1. Coniferyl aldehyde:NADP oxidoreductase (CALDHOR)
   Coniferaldehyde + Water + Nicotinamide adenine dinucleotide phosphate <=> Ferulate + 2 proton + Nicotinamide adenine dinucleotide phosphate - reduced  (cytosol)
   Genes: WP_000173208.1 or STMUK_RS08880

2. Coniferyl aldehyde:NAD oxidoreductase (CALDOR)
   Coniferaldehyde + Water + Nicotinamide adenine dinucleotide <=> Ferulate + 2 proton + Nicotinamide adenine dinucleotide - reduced  (cytosol)
   Genes: STMUK_RS08880 or WP_000173208.1

3. sinapoyl aldehyde:NADP oxidoreductase (SALDOR)
   Water + Nicotinamide adenine dinucleotide phosphate + Sinapaldehyde <=> 2 proton + Nicotinamide adenine dinucleotide phosphate - reduced + Sinapate  (cytosol)
   Genes: STMUK_RS08880 or WP_000173208.1

4. sinapoyl aldehyde:NAD oxidoreductase (SPLALDOR)
   Water + Nicotinamide adenine dinucleotide + Sinapaldehyde <=> 2 proton + Nicotinamide adenine dinucleotide - reduced + Sinapate  (cytosol)
   Genes: STMUK_RS08880 or WP_000173208.1

Genes: WP_000173208.1, STMUK_RS08880